A KEGG organism pathway
Organism: Aureimonas sp. OT7 (Prokaryotes > Bacteria > Alphaproteobacteria > Aureimonas) (part 1 of 2)
The steps and any description are KEGG's general ones. This genome's genes are matched to them by orthology.

Reaction sequence 1:
(1) UMP <=> UDP. ATP + UMP <=> ADP + UDP (R00158, EC 2.7.4.22). Catalysed by uridylate kinase: IGS74_13165.
(2) UDP <=> UTP. ATP + UDP <=> ADP + UTP (R00156, EC 2.7.4.6). Catalysed by nucleoside-diphosphate kinase: ndk (IGS74_13585).
(3) UTP => CTP. ATP + UTP + Ammonia <=> ADP + Orthophosphate + CTP (R00571, EC 6.3.4.2). Catalysed by CTP synthase: IGS74_13045. Alternatively: ATP + UTP + L-Glutamine + H2O <=> ADP + Orthophosphate + CTP + L-Glutamate (R00573, EC 6.3.4.2). Catalysed by CTP synthase: IGS74_13045.
(4) CTP <=> CDP. ATP + CDP <=> ADP + CTP (R00570, EC 2.7.4.6). Catalysed by nucleoside-diphosphate kinase: ndk.

Reaction sequence 2:
(1) L-Aspartate => Iminoaspartate. L-Aspartate + Oxygen <=> Iminoaspartate + Hydrogen peroxide (R00481, EC 1.4.3.16). Catalysed by L-aspartate oxidase: IGS74_17330.
(2) Iminoaspartate => Quinolinate. Quinolinate + 2 H2O + Orthophosphate <=> Iminoaspartate + Glycerone phosphate (R04292, EC 2.5.1.72). Catalysed by quinolinate synthase: nadA (IGS74_17335).
(3) Quinolinate => Nicotinate D-ribonucleotide. Nicotinate D-ribonucleotide + Diphosphate + CO2 <=> Quinolinate + 5-Phospho-alpha-D-ribose 1-diphosphate (R03348, EC 2.4.2.19). Catalysed by nicotinate-nucleotide pyrophosphorylase (carboxylating): IGS74_17325.
(4) Nicotinate D-ribonucleotide => Deamino-NAD+. ATP + Nicotinate D-ribonucleotide <=> Diphosphate + Deamino-NAD+ (R03005, EC 2.7.7.18). Catalysed by nicotinate-nucleotide adenylyltransferase: IGS74_04965.
(5) Deamino-NAD+ => NAD+. ATP + Deamino-NAD+ + L-Glutamine + H2O <=> AMP + Diphosphate + NAD+ + L-Glutamate (R00257, EC 6.3.5.1). Catalysed by NAD+ synthase (glutamine-hydrolysing): IGS74_01680.

Reaction sequence 3:
(1) Pantothenate => D-4'-Phosphopantothenate. ATP + Pantothenate <=> ADP + D-4'-Phosphopantothenate (R03018, EC 2.7.1.33). Catalysed by type I pantothenate kinase: IGS74_02425.
(2) D-4'-Phosphopantothenate => (R)-4'-Phosphopantothenoyl-L-cysteine. CTP + D-4'-Phosphopantothenate + L-Cysteine <=> CMP + Diphosphate + (R)-4'-Phosphopantothenoyl-L-cysteine (R04231, EC 6.3.2.5). Catalysed by phosphopantothenoylcysteine decarboxylase / phosphopantothenate---cysteine ligase: coaBC (IGS74_19815).
(3) (R)-4'-Phosphopantothenoyl-L-cysteine => Pantetheine 4'-phosphate. (R)-4'-Phosphopantothenoyl-L-cysteine <=> Pantetheine 4'-phosphate + CO2 (R03269, EC 4.1.1.36). Catalysed by phosphopantothenoylcysteine decarboxylase / phosphopantothenate---cysteine ligase: coaBC.
(4) Pantetheine 4'-phosphate => Dephospho-CoA. ATP + Pantetheine 4'-phosphate <=> Diphosphate + Dephospho-CoA (R03035, EC 2.7.7.3). Catalysed by pantetheine-phosphate adenylyltransferase: coaD (IGS74_11150).
(5) Dephospho-CoA => CoA. ATP + Dephospho-CoA <=> ADP + CoA (R00130, EC 2.7.1.24). Catalysed by dephospho-CoA kinase: IGS74_02035.

Reaction sequence 4:
(1) GTP => (8S)-3',8-Cyclo-7,8-dihydroguanosine 5'-triphosphate. GTP + S-Adenosyl-L-methionine + Reduced acceptor <=> (8S)-3',8-Cyclo-7,8-dihydroguanosine 5'-triphosphate + 5'-Deoxyadenosine + L-Methionine + Acceptor (R09394, EC 4.1.99.22). Catalysed by GTP 3',8-cyclase: moaA (IGS74_13800).
(2) (8S)-3',8-Cyclo-7,8-dihydroguanosine 5'-triphosphate => Precursor Z. (8S)-3',8-Cyclo-7,8-dihydroguanosine 5'-triphosphate + H2O <=> Precursor Z + Diphosphate (R11372, EC 4.6.1.17). Catalysed by cyclic pyranopterin monophosphate synthase: moaC (IGS74_13075).
(3) Precursor Z => Molybdopterin. Precursor Z + 2 Thiocarboxy-[sulfur-carrier protein] <=> Molybdopterin + 2 Sulfur-carrier protein (R09395, EC 2.8.1.12). Catalysed by molybdopterin synthase catalytic subunit: IGS74_13570.
(4) Molybdopterin => Adenylated molybdopterin. ATP + Molybdopterin <=> Diphosphate + Adenylated molybdopterin (R09726, EC 2.7.7.75). Catalysed by molybdopterin adenylyltransferase: moaB (IGS74_08225).
(5) Adenylated molybdopterin => Molybdoenzyme molybdenum cofactor. Adenylated molybdopterin + Molybdate <=> Molybdoenzyme molybdenum cofactor + AMP + H2O (R09735, EC 2.10.1.1). Catalysed by molybdopterin molybdotransferase: IGS74_13080.

Reaction sequence 5:
(1) IMP => N6-(1,2-Dicarboxyethyl)-AMP. GTP + IMP + L-Aspartate <=> GDP + Orthophosphate + N6-(1,2-Dicarboxyethyl)-AMP (R01135, EC 6.3.4.4). Catalysed by adenylosuccinate synthase: IGS74_16500.
(2) N6-(1,2-Dicarboxyethyl)-AMP => AMP. N6-(1,2-Dicarboxyethyl)-AMP <=> Fumarate + AMP (R01083, EC 4.3.2.2). Catalysed by adenylosuccinate lyase: IGS74_15265.
(3) AMP => ADP. ATP + AMP <=> 2 ADP (R00127, EC 2.7.4.3). Catalysed by adenylate kinase: IGS74_14830.
(4) ADP => ATP. ATP + NDP <=> ADP + Nucleoside triphosphate (R00331, EC 2.7.4.6). Catalysed by nucleoside-diphosphate kinase: ndk.

Reaction sequence 6:
(1) Tetrahydrofolate => 5,10-Methylenetetrahydrofolate. 5,10-Methylenetetrahydrofolate + Glycine + H2O <=> Tetrahydrofolate + L-Serine (R00945, EC 2.1.2.1). Catalysed by glycine hydroxymethyltransferase: IGS74_10665.
(2) 5,10-Methylenetetrahydrofolate <=> 5,10-Methenyltetrahydrofolate. 5,10-Methylenetetrahydrofolate + NADP+ <=> 5,10-Methenyltetrahydrofolate + NADPH (R01220, EC 1.5.1.5). Catalysed by methylenetetrahydrofolate dehydrogenase (NADP+) / methenyltetrahydrofolate cyclohydrolase: folD (IGS74_17490).
(3) 5,10-Methenyltetrahydrofolate <=> 10-Formyltetrahydrofolate. 5,10-Methenyltetrahydrofolate + H2O <=> 10-Formyltetrahydrofolate + H+ (R01655, EC 3.5.4.9). Catalysed by methylenetetrahydrofolate dehydrogenase (NADP+) / methenyltetrahydrofolate cyclohydrolase: folD.
(4) 10-Formyltetrahydrofolate => Tetrahydrofolate. Tetrahydrofolate + Formate + ATP <=> ADP + Orthophosphate + 10-Formyltetrahydrofolate (R00943, EC 6.3.4.3). Catalysed by formate--tetrahydrofolate ligase: IGS74_17665.

Reaction sequence 7:
(1) Octanoyl-[acp] => [Lipoyl-carrier protein E2]-N6-octanoyl-L-lysine. Octanoyl-[acp] + Lipoyl-carrier protein E2 <=> [Lipoyl-carrier protein E2]-N6-octanoyl-L-lysine + Acyl-carrier protein (R12427, EC 2.3.1.181). Catalysed by lipoyl(octanoyl) transferase: lipB (IGS74_14750).
(2) [Lipoyl-carrier protein E2]-N6-octanoyl-L-lysine => Enzyme N6-(dihydrolipoyl)lysine. [Lipoyl-carrier protein E2]-N6-octanoyl-L-lysine + [Fe-S] cluster scaffold protein carrying a [4Fe-4S]2+ cluster + 2 S-Adenosyl-L-methionine + 2 Reduced [2Fe-2S] ferredoxin + 8 H+ <=> Enzyme N6-(dihydrolipoyl)lysine + [Fe-S] cluster scaffold protein + 2 Hydrogen sulfide + 4 Fe2+ + 2 L-Methionine + 2 5'-Deoxyadenosine + 2 Oxidized [2Fe-2S] ferredoxin (R12423, EC 2.8.1.8). Catalysed by lipoyl synthase: lipA (IGS74_12985).
(3) From the substrate of step 1: Octanoyl-[acp] => [Glycine cleavage system H]-N6-octanoyl-L-lysine. Octanoyl-[acp] + Glycine cleavage system H <=> [Glycine cleavage system H]-N6-octanoyl-L-lysine + Acyl-carrier protein (R12428, EC 2.3.1.181). Catalysed by lipoyl(octanoyl) transferase: lipB.
(4) [Glycine cleavage system H]-N6-octanoyl-L-lysine => Dihydrolipoylprotein. [Glycine cleavage system H]-N6-octanoyl-L-lysine + [Fe-S] cluster scaffold protein carrying a [4Fe-4S]2+ cluster + 2 S-Adenosyl-L-methionine + 2 Reduced [2Fe-2S] ferredoxin + 8 H+ <=> Dihydrolipoylprotein + [Fe-S] cluster scaffold protein + 2 Hydrogen sulfide + 4 Fe2+ + 2 L-Methionine + 2 5'-Deoxyadenosine + 2 Oxidized [2Fe-2S] ferredoxin (R12424, EC 2.8.1.8). Catalysed by lipoyl synthase: lipA.

Reaction sequence 8:
(1) L-Glutamate => gamma-L-Glutamyl-L-cysteine. ATP + L-Glutamate + L-Cysteine <=> ADP + Orthophosphate + gamma-L-Glutamyl-L-cysteine (R00894, EC 6.3.2.2). Catalysed by glutamate---cysteine ligase: IGS74_06500.
(2) gamma-L-Glutamyl-L-cysteine => Glutathione. ATP + gamma-L-Glutamyl-L-cysteine + Glycine <=> ADP + Orthophosphate + Glutathione (R00497, EC 6.3.2.3). Catalysed by glutathione synthase: gshB (IGS74_19565).

Reaction sequence 9 (genes listed for only part of it):
(1) Uroporphyrinogen III => Precorrin 2. 2 S-Adenosyl-L-methionine + Uroporphyrinogen III <=> 2 S-Adenosyl-L-homocysteine + Precorrin 2 (R03194, EC 2.1.1.107). Catalysed by uroporphyrin-III C-methyltransferase / precorrin-2 dehydrogenase / sirohydrochlorin ferrochelatase: cobA (IGS74_14675); uroporphyrin-III C-methyltransferase: IGS74_13600.
(2) Precorrin 2 => Sirohydrochlorin. Precorrin 2 + NAD+ <=> Sirohydrochlorin + NADH + H+ (R03947, EC 1.3.1.76). Catalysed by uroporphyrin-III C-methyltransferase / precorrin-2 dehydrogenase / sirohydrochlorin ferrochelatase: cobA.
(3) Sirohydrochlorin => Cobalt-sirohydrochlorin. Sirohydrochlorin + Cobalt ion <=> Cobalt-sirohydrochlorin + 2 H+ (R05807, EC 4.99.1.3). Catalysed by sirohydrochlorin cobaltochelatase: IGS74_19445.
(4) Cobalt-sirohydrochlorin => Cobalt-factor III. Cobalt-sirohydrochlorin + S-Adenosyl-L-methionine <=> Cobalt-factor III + S-Adenosyl-L-homocysteine (R05808, EC 2.1.1.151). Catalysed by precorrin-2/cobalt-factor-2 C20-methyltransferase: cobI (IGS74_19435).
(5) Cobalt-factor III => Cobalt-precorrin 4. S-Adenosyl-L-methionine + Cobalt-factor III + Reduced acceptor <=> S-Adenosyl-L-homocysteine + Cobalt-precorrin 4 + Acceptor (R11580, EC 2.1.1.272). Catalysed by cobalt-precorrin 5A hydrolase / cobalt-factor III methyltransferase / precorrin-3B C17-methyltransferase: cobJ (IGS74_19430).
(6) Cobalt-precorrin 4 => Cobalt-precorrin 5A. Cobalt-precorrin 4 + S-Adenosyl-L-methionine <=> Cobalt-precorrin 5A + S-Adenosyl-L-homocysteine (R05810, EC 2.1.1.271). Catalysed by precorrin-4/cobalt-precorrin-4 C11-methyltransferase: cobM (IGS74_19425).
(7) Cobalt-precorrin 5A => Cobalt-precorrin 5B. Cobalt-precorrin 5A + H2O <=> Cobalt-precorrin 5B + Acetaldehyde (R07772, EC 3.7.1.12). Catalysed by cobalt-precorrin 5A hydrolase / cobalt-factor III methyltransferase / precorrin-3B C17-methyltransferase: cobJ.
(8) Cobalt-precorrin 5B => Cobalt-precorrin 6. Reaction R07773. No gene is listed for this step.
(9) Cobalt-precorrin 6 => Cobalt-dihydro-precorrin 6. Cobalt-precorrin 6 + NADH + H+ <=> Cobalt-dihydro-precorrin 6 + NAD+ (R05812, EC 1.3.1.106). Catalysed by precorrin-6A/cobalt-precorrin-6A reductase: IGS74_19420.
(10) Cobalt-dihydro-precorrin 6 => Cobalt-precorrin 7. Cobalt-dihydro-precorrin 6 + S-Adenosyl-L-methionine <=> Cobalt-precorrin 7 + S-Adenosyl-L-homocysteine + CO2 (R07774, EC 2.1.1.196). Catalysed by precorrin-6B C5,15-methyltransferase / cobalt-precorrin-6B C5,C15-methyltransferase: cbiE (IGS74_19440).
(11) Cobalt-precorrin 7 => Cobalt-precorrin 8. Cobalt-precorrin 7 + S-Adenosyl-L-methionine <=> Cobalt-precorrin 8 + S-Adenosyl-L-homocysteine (R07775, EC 2.1.1.289). Catalysed by precorrin-6B C5,15-methyltransferase / cobalt-precorrin-6B C5,C15-methyltransferase: cbiE.
(12) Cobalt-precorrin 8 <=> Cobyrinate (R05814, EC 5.4.99.60). Catalysed by precorrin-8X/cobalt-precorrin-8 methylmutase: IGS74_13275.
(13) Cobyrinate => Cob(II)yrinate a,c diamide. Cobyrinate + 2 L-Glutamine + 2 ATP + 2 H2O <=> Cob(II)yrinate a,c diamide + 2 L-Glutamate + 2 ADP + 2 Orthophosphate (R05815, EC 6.3.5.11). Catalysed by cobyrinic acid a,c-diamide synthase: IGS74_19415.

Reaction sequence 10 (genes listed for only part of it):
(1) Uroporphyrinogen III => Precorrin 2. Reaction R03194 (cobA, IGS74_13600), as in step 1 of reaction sequence 9.
(2) Precorrin 2 => Precorrin 3A. S-Adenosyl-L-methionine + Precorrin 2 <=> S-Adenosyl-L-homocysteine + Precorrin 3A + H+ (R03948, EC 2.1.1.130). Catalysed by precorrin-2/cobalt-factor-2 C20-methyltransferase: cobI.
(3) Precorrin 3A => Precorrin 3B. Reaction R05217. No gene is listed for this step.
(4) Precorrin 3B => Precorrin 4. S-Adenosyl-L-methionine + Precorrin 3B <=> S-Adenosyl-L-homocysteine + Precorrin 4 (R05180, EC 2.1.1.131). Catalysed by cobalt-precorrin 5A hydrolase / cobalt-factor III methyltransferase / precorrin-3B C17-methyltransferase: cobJ.
(5) Precorrin 4 => Precorrin 5. S-Adenosyl-L-methionine + Precorrin 4 <=> S-Adenosyl-L-homocysteine + Precorrin 5 (R05181, EC 2.1.1.133). Catalysed by precorrin-4/cobalt-precorrin-4 C11-methyltransferase: cobM.
(6) Precorrin 5 => Precorrin 6X. Precorrin 6X + Acetate + S-Adenosyl-L-homocysteine <=> Precorrin 5 + S-Adenosyl-L-methionine + H2O (R05219, EC 2.1.1.152). Catalysed by precorrin-6A synthase: IGS74_02360.
(7) Precorrin 6X => Precorrin 6Y. Precorrin 6Y + NADP+ <=> Precorrin 6X + NADPH + H+ (R05150, EC 1.3.1.54). Catalysed by precorrin-6A/cobalt-precorrin-6A reductase: IGS74_19420.
(8) Precorrin 6Y => Precorrin 8X. 2 S-Adenosyl-L-methionine + Precorrin 6Y <=> 2 S-Adenosyl-L-homocysteine + Precorrin 8X + CO2 (R05149, EC 2.1.1.132). Catalysed by precorrin-6B C5,15-methyltransferase / cobalt-precorrin-6B C5,C15-methyltransferase: cbiE.
(9) Precorrin 8X <=> Hydrogenobyrinate (R05177, EC 5.4.99.61). Catalysed by precorrin-8X/cobalt-precorrin-8 methylmutase: IGS74_13275.
(10) Hydrogenobyrinate => Hydrogenobyrinate a,c diamide. Hydrogenobyrinate + 2 L-Glutamine + 2 ATP + 2 H2O <=> Hydrogenobyrinate a,c diamide + 2 Orthophosphate + 2 L-Glutamate + 2 ADP (R05224, EC 6.3.5.9). Catalysed by cobyrinic acid a,c-diamide synthase: IGS74_19415.
(11) Hydrogenobyrinate a,c diamide => Cob(II)yrinate a,c diamide. Hydrogenobyrinate a,c diamide + Cobalt ion + ATP + H2O <=> Cob(II)yrinate a,c diamide + Orthophosphate + ADP + H+ (R05227, EC 6.6.1.2). Catalysed by cobaltochelatase CobN: cobN (IGS74_19490); cobaltochelatase CobS: cobS (IGS74_04235); cobaltochelatase CobT: cobT (IGS74_04230).

Reaction sequence 11 (genes listed for only part of it):
(1) L-Glutamate => L-Glutamyl-tRNA(Glu). tRNA(Glu) + L-Glutamate + ATP <=> L-Glutamyl-tRNA(Glu) + Diphosphate + AMP (R05578, EC 6.1.1.17). Catalysed by glutamyl-tRNA synthetase: IGS74_13095, IGS74_14065.
(2) L-Glutamyl-tRNA(Glu) => (S)-4-Amino-5-oxopentanoate. Reaction R04109. No gene is listed for this step.
(3) (S)-4-Amino-5-oxopentanoate => 5-Aminolevulinate. Reaction R02272. No gene is listed for this step.
(4) 5-Aminolevulinate => Porphobilinogen. 2 5-Aminolevulinate <=> Porphobilinogen + 2 H2O (R00036, EC 4.2.1.24). Catalysed by porphobilinogen synthase: hemB (IGS74_10645).
(5) Porphobilinogen => Hydroxymethylbilane. 4 Porphobilinogen + H2O <=> Hydroxymethylbilane + 4 Ammonia (R00084, EC 2.5.1.61). Catalysed by hydroxymethylbilane synthase: hemC (IGS74_04485).
(6) Hydroxymethylbilane => Uroporphyrinogen III. Hydroxymethylbilane <=> Uroporphyrinogen III + H2O (R03165, EC 4.2.1.75). Catalysed by uroporphyrinogen-III synthase: IGS74_04490.
(7) Uroporphyrinogen III => Coproporphyrinogen III. Uroporphyrinogen III <=> Coproporphyrinogen III + 4 CO2 (R03197, EC 4.1.1.37). Catalysed by uroporphyrinogen decarboxylase: IGS74_02055.
(8) Coproporphyrinogen III => Protoporphyrinogen IX. Coproporphyrinogen III + Oxygen <=> Protoporphyrinogen IX + 2 CO2 + 2 H2O (R03220, EC 1.3.3.3). Catalysed by coproporphyrinogen III oxidase: hemF (IGS74_04360). Alternatively: Coproporphyrinogen III + 2 S-Adenosyl-L-methionine <=> Protoporphyrinogen IX + 2 CO2 + 2 L-Methionine + 2 5'-Deoxyadenosine (R06895, EC 1.3.98.3). Catalysed by oxygen-independent coproporphyrinogen III oxidase: hemN (IGS74_19875).
(9) Protoporphyrinogen IX => Protoporphyrin. Protoporphyrinogen IX + 3 Acceptor <=> Protoporphyrin + 3 Reduced acceptor (R12605, EC 1.3.99.-). Catalysed by protoporphyrinogen IX oxidase: hemJ (IGS74_02060), IGS74_09195.
(10) Protoporphyrin => Heme. Protoporphyrin + Fe2+ <=> Heme + 2 H+ (R00310, EC 4.98.1.1). Catalysed by protoporphyrin/coproporphyrin ferrochelatase: IGS74_09965.

Reaction sequence 12 (genes listed for only part of it):
(1) Cob(II)yrinate a,c diamide => Adenosyl cobyrinate a,c diamide. 2 ATP + 2 Cob(II)yrinate a,c diamide + [Reduced NADPH---hemoprotein reductase] <=> 2 Triphosphate + 2 Adenosyl cobyrinate a,c diamide + [Oxidized NADPH---hemoprotein reductase] (R12184, EC 2.5.1.17). Catalysed by cob(I)alamin adenosyltransferase: IGS74_00075; cob(I)alamin adenosyltransferase: cobO (IGS74_19495).
(2) Adenosyl cobyrinate a,c diamide => Adenosyl cobyrinate hexaamide. Adenosyl cobyrinate a,c diamide + 4 L-Glutamine + 4 ATP + 4 H2O <=> Adenosyl cobyrinate hexaamide + 4 L-Glutamate + 4 Orthophosphate + 4 ADP (R05225, EC 6.3.5.10). Catalysed by adenosylcobyric acid synthase: IGS74_19455.
(3) Adenosyl cobyrinate hexaamide => Adenosyl cobinamide. ATP + Adenosyl cobyrinate hexaamide + (R)-1-Aminopropan-2-ol <=> ADP + Orthophosphate + Adenosyl cobinamide (R07302, EC 6.3.1.10). Catalysed by cobalamin biosynthesis protein CobC: IGS74_19410; adenosylcobinamide-phosphate synthase: IGS74_19405.
(4) Adenosyl cobinamide => Adenosyl cobinamide phosphate. Adenosyl cobinamide + ATP <=> Adenosyl cobinamide phosphate + ADP (R05221, EC 2.7.1.156). Catalysed by adenosylcobinamide kinase / adenosylcobinamide-phosphate guanylyltransferase: cobU (IGS74_19480). Alternatively: Adenosyl cobinamide + GTP <=> Adenosyl cobinamide phosphate + GDP (R06558, EC 2.7.1.156). Catalysed by adenosylcobinamide kinase / adenosylcobinamide-phosphate guanylyltransferase: cobU.
Alternative to steps 3-4: Adenosyl cobyrinate hexaamide => Adenosyl cobinamide phosphate. Adenosyl cobyrinate hexaamide + D-1-Aminopropan-2-ol O-phosphate + ATP <=> Adenosyl cobinamide phosphate + ADP + Orthophosphate (R06529, EC 6.3.1.10). Catalysed by cobalamin biosynthesis protein CobC: IGS74_19410; adenosylcobinamide-phosphate synthase: IGS74_19405.
(5) Adenosyl cobinamide phosphate => Adenosine-GDP-cobinamide. Adenosyl cobinamide phosphate + GTP <=> Adenosine-GDP-cobinamide + Diphosphate (R05222, EC 2.7.7.62). Catalysed by adenosylcobinamide kinase / adenosylcobinamide-phosphate guanylyltransferase: cobU.
(6) New starting compound: Dimethylbenzimidazole => N1-(5-Phospho-alpha-D-ribosyl)-5,6-dimethylbenzimidazole. Nicotinate D-ribonucleotide + Dimethylbenzimidazole <=> Nicotinate + N1-(5-Phospho-alpha-D-ribosyl)-5,6-dimethylbenzimidazole + H+ (R04148, EC 2.4.2.21). Catalysed by nicotinate-nucleotide--dimethylbenzimidazole phosphoribosyltransferase: cobT (IGS74_19395).
(7) N1-(5-Phospho-alpha-D-ribosyl)-5,6-dimethylbenzimidazole => alpha-Ribazole. Reaction R04594. No gene is listed for this step.
(8) Adenosine-GDP-cobinamide + alpha-Ribazole => Cobamide coenzyme. Cobamide coenzyme + GMP <=> Adenosine-GDP-cobinamide + alpha-Ribazole (R05223, EC 2.7.8.26). Catalysed by adenosylcobinamide-GDP ribazoletransferase: cobS (IGS74_19400).

Reaction sequence 13 (genes listed for only part of it):
(1) GTP => 2,5-Diamino-6-(5-phospho-D-ribosylamino)pyrimidin-4(3H)-one. GTP + 4 H2O <=> Formate + 2,5-Diamino-6-(5-phospho-D-ribosylamino)pyrimidin-4(3H)-one + 2 Orthophosphate (R00425, EC 3.5.4.25). Catalysed by GTP cyclohydrolase II: ribA (IGS74_11175); 3,4-dihydroxy 2-butanone 4-phosphate synthase / GTP cyclohydrolase II: ribB (IGS74_08640).
(2) 2,5-Diamino-6-(5-phospho-D-ribosylamino)pyrimidin-4(3H)-one => 5-Amino-6-(5'-phosphoribosylamino)uracil. 2,5-Diamino-6-(5-phospho-D-ribosylamino)pyrimidin-4(3H)-one + H2O <=> 5-Amino-6-(5'-phosphoribosylamino)uracil + Ammonia (R03459, EC 3.5.4.26). Catalysed by diaminohydroxyphosphoribosylaminopyrimidine deaminase / 5-amino-6-(5-phosphoribosylamino)uracil reductase: ribD (IGS74_10675).
(3) 5-Amino-6-(5'-phosphoribosylamino)uracil => 5-Amino-6-(5'-phospho-D-ribitylamino)uracil. 5-Amino-6-(5'-phospho-D-ribitylamino)uracil + NADP+ <=> 5-Amino-6-(5'-phosphoribosylamino)uracil + NADPH + H+ (R03458, EC 1.1.1.193). Catalysed by diaminohydroxyphosphoribosylaminopyrimidine deaminase / 5-amino-6-(5-phosphoribosylamino)uracil reductase: ribD.
(4) 5-Amino-6-(5'-phospho-D-ribitylamino)uracil => 5-Amino-6-(1-D-ribitylamino)uracil. Reaction R07280. No gene is listed for this step.
(5) New starting compound: D-Ribulose 5-phosphate => L-3,4-Dihydroxybutan-2-one 4-phosphate. D-Ribulose 5-phosphate <=> L-3,4-Dihydroxybutan-2-one 4-phosphate + Formate (R07281, EC 4.1.99.12). Catalysed by 3,4-dihydroxy 2-butanone 4-phosphate synthase / GTP cyclohydrolase II: ribB.
(6) 5-Amino-6-(1-D-ribitylamino)uracil + L-3,4-Dihydroxybutan-2-one 4-phosphate => 6,7-Dimethyl-8-(D-ribityl)lumazine. 5-Amino-6-(1-D-ribitylamino)uracil + L-3,4-Dihydroxybutan-2-one 4-phosphate <=> 6,7-Dimethyl-8-(D-ribityl)lumazine + 2 H2O + Orthophosphate (R04457, EC 2.5.1.78). Catalysed by 6,7-dimethyl-8-ribityllumazine synthase: IGS74_10685, IGS74_12645.
(7) 6,7-Dimethyl-8-(D-ribityl)lumazine => Riboflavin. 2 6,7-Dimethyl-8-(D-ribityl)lumazine <=> Riboflavin + 5-Amino-6-(1-D-ribitylamino)uracil (R00066, EC 2.5.1.9). Catalysed by riboflavin synthase: IGS74_10680.
(8) Riboflavin => FMN. ATP + Riboflavin <=> ADP + FMN (R00549, EC 2.7.1.26). Catalysed by riboflavin kinase / FMN adenylyltransferase: IGS74_06740.
(9) FMN => FAD. ATP + FMN <=> Diphosphate + FAD (R00161, EC 2.7.7.2). Catalysed by riboflavin kinase / FMN adenylyltransferase: IGS74_06740.

Reaction sequence 14 (genes listed for only part of it):
(1) Malonyl-[acyl-carrier protein] => Malonyl-[acp] methyl ester. Reaction R09543. No gene is listed for this step.

The pathway described above: Biosynthesis of cofactors - Aureimonas sp. OT7
KEGG pathway aala01240
Class: Pathway map
